cytokinin biosynthesis in an organism or community that the file does not name
Subsystem of Model Exported from COBRA Toolbox (emilpaulitz/PCM), a genome-scale metabolic model of an organism or community that the file does not name. It holds 8 reactions and 1 gene.

- Adenosine 5-monophosphate + 2 H+, proton + Dimethylallyl_diphosphate + 0.44804 prot_standard => Diphosphate, Pyrophosphate + N6-Prenyladenosine 5'-phosphate in the chloroplast. 2-isopentenyl-diphosphate:AMP delta2-isopentenyltransferase (EC 2.5.1.27), no gene assigned.
- O2, oxygen + H+, proton + [Reduced NADPH---hemoprotein reductase] + N6-Prenyladenosine 5'-phosphate + 0.44804 prot_standard => H2O, water + [Oxidized NADPH---hemoprotein reductase] + trans-Zeatin riboside monophosphate in the chloroplast. isopentenyladenosine-5'-monophosphate,NADPH---hemoprotein reductase:oxygen oxidoreductase (trans-zeatin-riboside-monophosphate-forming) (EC 1.14.13.-), no gene assigned.
- H2O, water + [Oxidized NADPH---hemoprotein reductase] + trans-Zeatin riboside monophosphate + 0.44804 prot_standard => O2, oxygen + H+, proton + [Reduced NADPH---hemoprotein reductase] + N6-Prenyladenosine 5'-phosphate in the chloroplast. isopentenyladenosine-5'-monophosphate,NADPH---hemoprotein reductase:oxygen oxidoreductase (trans-zeatin-riboside-monophosphate-forming) (reversible) (EC 1.14.13.-), no gene assigned.
- Adenosine 5-triphosphate + 4 H+, proton + Dimethylallyl_diphosphate + 150.526 prot_G00026 => Diphosphate, Pyrophosphate + N6-Prenyladenosine 5'-triphosphate in the chloroplast. dimethylallyl-diphosphate:ATP dimethylallyltransferase (EC 2.5.1.112), encoded by ATBur_0_1G33020.
- Adenosine 5-diphosphate + 3 H+, proton + Dimethylallyl_diphosphate + 94.8641 prot_G00026 => Diphosphate, Pyrophosphate + N6-Prenyladenosine 5'-diphosphate in the chloroplast. dimethylallyl-diphosphate:ADP dimethylallyltransferase (EC 2.5.1.112), encoded by ATBur_0_1G33020.
- Orthophosphate + 2 H+, proton + trans-Zeatin riboside + 0.44804 prot_standard => H2O, water + trans-Zeatin riboside monophosphate in the chloroplast. trans-Zeatin riboside monophosphate dephosphorylation (reversible), no gene assigned.
- H2O, water + trans-Zeatin riboside monophosphate + 0.44804 prot_standard => Orthophosphate + 2 H+, proton + trans-Zeatin riboside in the chloroplast. trans-Zeatin riboside monophosphate dephosphorylation, no gene assigned.
- trans-Zeatin riboside [chloroplast] => trans-Zeatin riboside [cytosol]. trans-zeatin riboside transporter, precursor for zeatin/cytokininin production, no gene assigned.